Pyruvate metabolism in Peptostreptococcus stomatis DSM 17678
Subsystem of Peptostreptococcus_stomatis_DSM_17678 (TobyL98/RP2_gutFBA), a genome-scale metabolic model of Peptostreptococcus stomatis DSM 17678. It holds 10 reactions and 9 genes.

1. Acetyl-CoA:carbon-dioxide ligase (ADP-forming) (ACCOACL)
   Acetyl-CoA + Carboxybiotin-carboxyl-carrier protein → Holocarboxylase (biotin covalent bound to Lys residue of apoC) + Malonyl-CoA  (cytosol)
   Genes: g.2602.peg.1705 and g.2602.peg.1016

2. acetate kinase (ACKr), EC 2.7.2.1, 2.7.2.15
   ATP + acetate ⇌ ADP + Acetyl phosphate  (cytosol)
   Genes: g.2602.peg.714

3. phosphotransacetylase (PTAr), EC 2.3.1.8
   hydrogenphosphate + Acetyl-CoA ⇌ Coenzyme A + Acetyl phosphate  (cytosol)
   Genes: g.2602.peg.1460

4. alcohol dehydrogenase (butanol) (ALCD4), EC 1.1.1, 1.1.1.-
   Nicotinamide adenine dinucleotide + butanol ⇌ proton + Nicotinamide adenine dinucleotide - reduced + Butanal  (cytosol)
   Genes: g.2602.peg.501 and unknown gene

5. Pyruvate-flavodoxin oxidoreductase (EC 1.2.7.-) (POR4)
   carbon dioxide + Acetyl-CoA + Reduced ferredoxin ⇌ proton + Coenzyme A + pyruvate + Oxidized ferredoxin  (cytosol)
   Genes: g.2602.peg.1042

6. D-lactate dehydrogenase (LDH_D), EC 1.1.1.28
   Nicotinamide adenine dinucleotide + (R)-lactate ⇌ proton + Nicotinamide adenine dinucleotide - reduced + pyruvate  (cytosol)
   Genes: g.2602.peg.1055 or g.2602.peg.1055

7. D-Lactate dehydrogenase irreversible (D_LACD)
   2 Ferricytochrome c + (R)-lactate → 2 proton + pyruvate + 2 Ferrocytochrome C  (cytosol)
   Genes: g.2602.peg.1055

8. hydroxyacylglutathione hydrolase (GLYOX), EC 3.1.2.6
   Water + (R)-S-lactoylglutathionate(1-) → proton + (R)-lactate + Reduced glutathione  (cytosol)
   Genes: g.2602.peg.1761

9. lactoylglutathione lyase (LGTHL), EC 4.4.1.5
   Reduced glutathione + methylglyoxal → (R)-S-lactoylglutathionate(1-)  (cytosol)
   Genes: g.2602.peg.287

10. D-lactate dehydrogenase (LDH_D2)
   Ubiquinone-8 + (R)-lactate → pyruvate + Ubiquinol-8  (cytosol)
   Genes: g.2602.peg.1055